# Glutathione metabolism - Yersinia pseudotuberculosis PA3606
KEGG pathway ypf00480
Organism: Yersinia pseudotuberculosis PA3606 (Prokaryotes > Bacteria > Enterobacteria > Yersinia)
Genes are placed on KEGG's reference pathway by orthology. The organism may not use every step.
Class: Metabolism > Metabolism of other amino acids

## Glutathione biosynthesis, glutamate => glutathione (module M00118, complete in this genome)
(1) L-Glutamate => gamma-L-Glutamyl-L-cysteine. ATP + L-Glutamate + L-Cysteine <=> ADP + Orthophosphate + gamma-L-Glutamyl-L-cysteine (R00894, EC 6.3.2.2). Catalysed by glutamate---cysteine ligase: gshA (BZ19_182).
(2) gamma-L-Glutamyl-L-cysteine => Glutathione. ATP + gamma-L-Glutamyl-L-cysteine + Glycine <=> ADP + Orthophosphate + Glutathione (R00497, EC 6.3.2.3). Catalysed by glutathione synthase: gshB (BZ19_2553).

## Further reactions
  5-Oxoproline => L-Glutamate. ATP + 5-Oxoproline + 2 H2O <=> ADP + Orthophosphate + L-Glutamate (R00251, EC 3.5.2.9). Catalysed by 5-oxoprolinase (ATP-hydrolysing) subunit A: BZ19_2278; 5-oxoprolinase (ATP-hydrolysing) subunit B: BZ19_2280; 5-oxoprolinase (ATP-hydrolysing) subunit C: BZ19_2279.
  NADPH + Glutathione disulfide => NADP+ + Glutathione. 2 Glutathione + NADP+ <=> Glutathione disulfide + NADPH + H+ (R00115, EC 1.8.1.7). Catalysed by glutathione reductase (NADPH): gor (BZ19_3306).
  Glutathione => Glutathione disulfide. Hydrogen peroxide + 2 Glutathione <=> Glutathione disulfide + 2 H2O (R00274, EC 1.11.1.9). Catalysed by glutathione peroxidase: BZ19_1697.
  Glutathione => Cys-Gly + L-Glutamate. Glutathione + H2O <=> Cys-Gly + L-Glutamate (R00494, EC 3.4.19.13). Catalysed by gamma-glutamyltranspeptidase / glutathione hydrolase: ggt (BZ19_281).
  Cys-Gly => Glycine + L-Cysteine. Cys-Gly + H2O <=> L-Cysteine + Glycine (R00899, EC 3.4.11.1, 3.4.11.2, 3.4.11.23, 3.4.13.-). Catalysed by leucyl aminopeptidase: BZ19_4009; aminopeptidase N: pepN (BZ19_848); dipeptidase D: pepD (BZ19_255); PepB aminopeptidase: BZ19_2221.
  Glutathione + L-Amino acid => (5-L-Glutamyl)-L-amino acid + Cys-Gly. Glutathione + L-Amino acid <=> Cys-Gly + (5-L-Glutamyl)-L-amino acid (R01262, EC 2.3.2.2). Catalysed by gamma-glutamyltranspeptidase / glutathione hydrolase: ggt.
  RX + Glutathione => R-S-Glutathione. RX + Glutathione <=> Halide + R-S-Glutathione (R03522, EC 2.5.1.18). Catalysed by glutathione S-transferase: BZ19_753, gstB (BZ19_1640).
  R-S-Glutathione => R-S-Cysteinylglycine + L-Glutamate. R-S-Glutathione + H2O <=> R-S-Cysteinylglycine + L-Glutamate (R03916, EC 2.3.2.2). Catalysed by gamma-glutamyltranspeptidase / glutathione hydrolase: ggt.
  R-S-Cysteinylglycine => S-Substituted L-cysteine + Glycine. R-S-Cysteinylglycine + H2O <=> S-Substituted L-cysteine + Glycine (R04951, EC 3.4.11.1, 3.4.11.2, 3.4.11.23, 3.4.13.-). Catalysed by leucyl aminopeptidase: BZ19_4009; aminopeptidase N: pepN; dipeptidase D: pepD; PepB aminopeptidase: BZ19_2221.
  Glutathione => Glutathione disulfide. 2 Glutathione + ROOH <=> Glutathione disulfide + H2O + ROH (R12578, EC 1.11.1.27). Catalysed by glutathione-dependent peroxiredoxin: BZ19_3580.
  NADP+ => NADPH. Isocitrate + NADP+ <=> 2-Oxoglutarate + CO2 + NADPH + H+ (R00267, EC 1.1.1.42). Catalysed by isocitrate dehydrogenase: icd (BZ19_1796).
  NADP+ => NADPH. 6-Phospho-D-gluconate + NADP+ <=> D-Ribulose 5-phosphate + CO2 + NADPH + H+ (R01528, EC 1.1.1.44). Catalysed by 6-phosphogluconate dehydrogenase: gnd (BZ19_991).
  NADP+ => NADPH. beta-D-Glucose 6-phosphate + NADP+ <=> D-Glucono-1,5-lactone 6-phosphate + NADPH + H+ (R02736, EC 1.1.1.363, 1.1.1.49). Catalysed by glucose-6-phosphate 1-dehydrogenase: zwf (BZ19_1404).
  L-Ornithine => Putrescine. L-Ornithine <=> Putrescine + CO2 (R00670, EC 4.1.1.17). Catalysed by ornithine decarboxylase: BZ19_2578.
  Putrescine => Spermidine. S-Adenosylmethioninamine + Putrescine <=> 5'-Methylthioadenosine + Spermidine (R01920, EC 2.5.1.16). Catalysed by spermidine synthase: speE (BZ19_70).
  Cadaverine => Aminopropylcadaverine. S-Adenosylmethioninamine + Cadaverine <=> 5'-Methylthioadenosine + Aminopropylcadaverine (R08359, EC 2.5.1.16). Catalysed by spermidine synthase: speE.

## Modules complete in this genome
  Glutathione biosynthesis, glutamate => glutathione (M00118)
